One subsystem of EMBL GEMs Paenibacillus alvei DSM 29, a genome-scale metabolic model of Paenibacillus alvei DSM 29: 13 reactions and 14 genes.
The model file names no subsystems; reactions are grouped by the subsystem or pathway that their identifiers have in BiGG, VMH, KEGG or MetaCyc, so a group may be only a fragment of its pathway.

- 2-Dehydro-3-deoxy-D-gluconate 6-phosphate => Glyceraldehyde 3-phosphate + Pyruvate in the cytosol. 2-dehydro-3-deoxy-phosphogluconate aldolase (EC 4.1.2.55), encoded by OB446_RS36355 [WP_005544082_1] or OB446_RS42830 [WP_005546198_1].
- Glyceraldehyde 3-phosphate + Sedoheptulose 7-phosphate <=> D-Erythrose 4-phosphate + D-Fructose 6-phosphate in the cytosol. Transaldolase (EC 2.2.1.2), encoded by WP_005544396.1.
- Sedoheptulose 1,7-bisphosphate <=> Dihydroxyacetone phosphate + D-Erythrose 4-phosphate in the cytosol. Sedoheptulose 1,7-bisphosphate D-glyceraldehyde-3-phosphate-lyase (EC 4.1.2.13), encoded by OB446_RS33215 [WP_005543165_1].
- D-Erythrose 4-phosphate + D-Xylulose 5-phosphate <=> D-Fructose 6-phosphate + Glyceraldehyde 3-phosphate in the cytosol. Transketolase (EC 2.2.1.1), encoded by tkt [WP_005544398_1] or tkt [WP_005549044_1].
- Alpha-D-Ribose 5-phosphate + D-Xylulose 5-phosphate <=> Glyceraldehyde 3-phosphate + Sedoheptulose 7-phosphate in the cytosol. Transketolase (EC 2.2.1.1), encoded by tkt [WP_005544398_1] or tkt [WP_005549044_1].
- ATP + Sedoheptulose 7-phosphate => ADP + H+ + Sedoheptulose 1,7-bisphosphate in the cytosol. Phosphofructokinase (s7p) (EC 2.7.1.11), encoded by pfkA [WP_005546063_1].
- H2O + Sedoheptulose 1,7-bisphosphate => Phosphate + Sedoheptulose 7-phosphate in the cytosol. Sedoheptulose-bisphosphatase (EC 3.1.3.37), encoded by glpX [WP_005550065_1].
- D-Glucose 6-phosphate + NADP+ <=> 6-phospho-D-glucono-1,5-lactone + H+ + NADPH in the cytosol. Glucose 6-phosphate dehydrogenase (EC 1.1.1.49), encoded by WP_040736945.1.
- 6-phospho-D-glucono-1,5-lactone + H2O => 6-Phospho-D-gluconate + H+ in the cytosol. 6-phosphogluconolactonase (EC 3.1.1.31), encoded by OB446_RS51275 [WP_005549481_1].
- 6-Phospho-D-gluconate + NADP+ => CO2 + NADPH + D-Ribulose 5-phosphate in the cytosol. Phosphogluconate dehydrogenase (EC 1.1.1.44), encoded by gnd [WP_005544170_1] or gnd [WP_005548155_1].
- D-Ribulose 5-phosphate <=> D-Xylulose 5-phosphate in the cytosol. Ribulose 5-phosphate 3-epimerase (EC 5.1.3.1), encoded by rpe [WP_005548276_1].
- Alpha-D-Ribose 5-phosphate <=> D-Ribulose 5-phosphate in the cytosol. Ribose-5-phosphate isomerase (EC 5.3.1.6), encoded by rpiB [WP_005544851_1] or rpiA [WP_005550740_1].
- D-Glucose 6-phosphate <=> Beta D glucose 6 phosphate in the cytosol. Glucose 6 phosphate isomerase (EC 5.3.1.9), encoded by OB446_RS47235 [WP_005549040_1].

Subsystem: Pentose phosphate pathway